iRC1080 (opencobra/m_model_collection): genome-scale metabolic model of an organism or community that the file does not name
File iRC1080.xml in the GitHub repository opencobra/m_model_collection.

The model has 2191 reactions, 1706 metabolites and 1086 genes. Metabolites by compartment: cytosol 675, chloroplast 457, mitochondria 265, glyoxysome 75, extra-organism 70, nucleus 50, thylakoid Lumen 45, Golgi Apparatus 26, eyespot 24, flagellum 19.
The model file names no subsystems; reactions are grouped by the subsystem or pathway that their identifiers have in BiGG, VMH, KEGG or MetaCyc, so a group may be only a fragment of its pathway.

Subsystems (reactions, genes):
- Reactions with no subsystem: 363, 326
- Glycerolipid metabolism: 339, 48
- Transport, chloroplast: 107, 54
- Glycerophospholipid metabolism: 77, 37
- Transport: 68, 56
- Transport, mitochondria: 58, 44
- Cell Envelope Biosynthesis: 58, 20
- Exchange and demand reactions: 47, 0
- Transport, extracellular: 43, 22
- Porphyrin and chlorophyll metabolism: 40, 37
- Purine metabolism: 40, 49
- Biosynthesis of steroids: 38, 26
- Transport, Mitochondrial: 29, 10
- Cofactor and Prosthetic Group Biosynthesis: 29, 33
- Glycolysis / Gluconeogenesis: 27, 26
- N-Glycan biosynthesis: 26, 17
- Intracellular demand: 24, 0
- Carotenoid biosynthesis: 23, 15
- O-Glycan biosynthesis: 22, 1
- Pyrimidine metabolism: 21, 19
- Galactose metabolism: 20, 13
- Membrane Lipid Metabolism: 19, 19
- Fatty Acid Metabolism: 19, 17
- Transport, thylakoid lumen: 18, 4
- Propanoate metabolism: 18, 13
- Pyruvate metabolism: 18, 21
- Selenoamino acid metabolism: 18, 16
- Fatty acid oxidation: 17, 11
- Inositol phosphate metabolism: 16, 10
- Retinol metabolism: 16, 12
- Phenylalanine, tyrosine and tryptophan biosynthesis: 15, 15
- Histidine metabolism: 14, 9
- Glycine, serine and threonine metabolism: 13, 15
- Spectral decomposition: 12, 0
- Transport, eyespot: 12, 0
- Transport, glyoxysome: 12, 10
- Pentose phosphate pathway: 12, 11
- Cysteine Metabolism: 12, 11
- Fructose and mannose metabolism: 12, 14
- Arginine and proline metabolism: 11, 7
- Drug metabolism - cytochrome P450: 11, 6
- Fatty acid elongation in mitochondria: 11, 7
- Methionine Metabolism: 11, 13
- Starch and sucrose metabolism: 11, 12
- Transport, Nuclear: 10, 1
- Pantothenate and CoA biosynthesis: 10, 10
- Drug metabolism - other enzymes: 10, 13
- One carbon pool by folate: 10, 12
- Alternate Carbon Metabolism: 9, 10
- Photosynthesis: 9, 57
- Riboflavin metabolism: 8, 6
- Sphingolipid metabolism: 8, 8
- Transport, flagella: 7, 6
- Transport, Peroxisomal: 7, 1
- Glutamate metabolism: 7, 7
- Butanoate metabolism: 7, 9
- Cysteine and methionine metabolism: 7, 9
- Folate biosynthesis: 7, 5
- Glutathione metabolism: 7, 5
- Nitrogen metabolism: 7, 11
- Nucleotide Salvage Pathway: 7, 9
- Valine, leucine and isoleucine degradation: 7, 13
- beta-Alanine metabolism: 6, 6
- Fatty acid biosynthesis: 6, 14
- Folate Metabolism: 6, 6
- Threonine and Lysine Metabolism: 6, 7
- Glycolysis / Gluconeogenesis;Carbon fixation: 6, 4
- Glyoxylate Metabolism: 6, 7
- Nicotinate and nicotinamide metabolism: 6, 5
- Purine and Pyrimidine Biosynthesis: 6, 6
- Starch metabolism: 6, 20
- Citric Acid Cycle: 6, 5
- Transport, Golgi: 5, 0
- Amino sugar and nucleotide sugar metabolism: 5, 4
- Cholesterol metabolism: 5, 5
- Carbon fixation: 5, 6
- Glycolysis / Gluconeogenesis;Alanine and aspartate metabolism: 5, 10
- Oxidative Phosphorylation: 5, 32
- Polyamine metabolism: 5, 5
- Sulfur metabolism: 5, 15
- Transport, nucleus: 4, 1
- Biosynthesis of unsaturated fatty acids: 4, 9
- Linoleic acid metabolism: 4, 2
- Pentose phosphate pathway;Carbon fixation: 4, 3
- Valine, leucine and isoleucine biosynthesis: 4, 5
- Transport of unknown mechanism: 3, 4
- Urea cycle/amino group metabolism: 3, 5
- Arginine and proline metabolism;Urea cycle and metabolism of amino groups: 3, 1
- Anaplerotic Reactions: 3, 5
- Glutamate metabolism;Nitrogen metabolism: 3, 3
- Tyrosine, Tryptophan, and Phenylalanine Metabolism: 3, 5
- Nucleotides: 3, 9
- Pyruvate metabolism;Glyoxylate metabolism: 3, 11
- Terpenoid backbone biosynthesis: 3, 1
- Vitamin B6 metabolism: 3, 4
- Inorganic Ion Transport and Metabolism: 2, 1
- Transport, Glycosomal: 2, 4
- Transport, Golgi Apparatus: 2, 1
- Alanine and Aspartate Metabolism: 2, 3
- Ascorbate and aldarate metabolism: 2, 2
- Cysteine metabolism;Sulfur metabolism: 2, 1
- Fatty acid activation: 2, 3
- Glycine, serine and threonine metabolism;Lysine biosynthesis: 2, 3
- Glycolysis / Gluconeogenesis;Pyruvate metabolism: 2, 1
- Glyoxylate metabolism;Pyruvate metabolism: 2, 1
- High-mannose type N-glycan biosynthesis: 2, 2
- Nitrogen metabolism;Histidine metabolism: 2, 0
- Heme Degradation: 2, 2
- Purine metabolism (De novo): 2, 2
- TCA cycle: 2, 1
- TCA cycle;Carbon fixation;CO2 fixation: 2, 3
- TCA cycle;CO2 fixation: 2, 2
- Tyrosine metabolism: 2, 2
- Urea degradation: 2, 2
- Intracellular source/sink: 1, 0
- NO3 transport: 1, 3
- Aminobenzoate degradation: 1, 2
- Alanine and aspartate metabolism;Glycine, serine and threonine metabolism: 1, 2
- Alanine and aspartate metabolism;Nitrogen metabolism: 1, 2
- Aminosugar metabolism: 1, 1
- Aminosugars metabolism: 1, 1
- Urea cycle and metabolism of amino groups: 1, 1
- Sterol Metabolism: 1, 2
- Fatty acid synthesis: 1, 1
- Glyoxylate and dicarboxylate metabolism: 1, 1
- Calvin cycle/Pentose phosphate pathway: 1, 1
- Glutamate metabolism;Glutathione metabolism: 1, 1
- Glutamate metabolism;Nitrogen metabolism;Arginine and proline metabolism: 1, 0
- Glycolysis / Gluconeogenesis;Alanine and aspartate metabolism;Glycine, serine and threonine metabolism: 1, 1
- Tryptophan metabolism: 1, 2
- Lysine metabolism: 1, 1
- Tetrahydrobiopterin: 1, 1
- Methane metabolism: 1, 2
- Methionine and cysteine metabolism: 1, 1
- Methionine metabolism;Urea cycle and metabolism of amino groups: 1, 1
- Nucleotide interconversion: 1, 1
- Amino acid metabolism: Proline and Arginine metabolism: 1, 9
- Cofactor and Prosthetic Group Biosynthesis, Pantothenate and CoA Biosynthesis: 1, 1
- Methylglyoxal Metabolism: 1, 3
- Pyruvate metabolism;CO2 fixation: 1, 6
- Cofactor biosynthesis: Riboflavin biosynthesis: 1, 2
- Glycogen and sucrose metabolism: 1, 1
- TCA cycle;Pyruvate metabolism;Carbon fixation: 1, 1
- Valine, leucine, and isoleucine metabolism: 1, 3
- Valine, leucine and isoleucine degradation;Valine, leucine and isoleucine biosynthesis: 1, 1
- Pyridoxine Metabolism: 1, 2

Biomass reaction spectral decomposition of growth room: photon (380 to 750 nm, visible spectrum) [extra-organism] => 4.11266e-05 photon (281 to 306 nm, UVB) [cytosol] + 0.117406 photon (378 to 482 nm, violet/blue) [thylakoid Lumen] + 0.0941283 photon (451 to 526 nm, blue/green) [eyespot] + 0.0643077 photon (662 to 691 nm, red) [thylakoid Lumen] + 0.20333 photon (608 to 666 nm, orange/red) [chloroplast] + 0.0830332 photon (417 to 472 nm, indigo/blue) [chloroplast] + 0.0754123 photon (406 to 454 nm, indigo/blue) [thylakoid Lumen] + 0.0570026 photon (659 to 684 nm, red) [thylakoid Lumen]

Biomass reaction Biomass (autotrophic): 0.00333054 Digalactosyldiacylglycerol (1-(9Z,12Z)-octadecadienoyl,2-hexadecanoyl, 18:2(9Z,12Z)/16:0) [chloroplast] + 0.000483215 Sulfoquinovosyldiacylglycerol (1-(11Z)-octadecenoyl,2-hexadecanoyl, 18:1(11Z)/16:0) [chloroplast] + 0.000100836 Antheraxanthin [thylakoid Lumen] + 0.000535244 Digalactosyldiacylglycerol (1-(9Z,12Z)-octadecadienoyl,2-(7Z,10Z)-hexadecadienoyl, 18:2(9Z,12Z)/16:2(7Z,10Z)) [chloroplast] + 0.000200493 Monogalactosyldiacylglycerol (1-(9Z,12Z)-octadecadienoyl,2-hexadecanoyl, 18:2(9Z,12Z)/16:0) [chloroplast] + 0.00040423 Monogalactosyldiacylglycerol (1-(9Z,12Z,15Z)-octadecatrienoyl,2-(7Z,10Z)-hexadecadienoyl, 18:3(9Z,12Z,15Z)/16:2(7Z,10Z)) [chloroplast] + 0.00128536 Triacylglycerol (16:0/18:1(11Z)/18:0) [cytosol] + 0.0012591 Triacylglycerol (18:1(11Z)/18:1(9Z)/18:4(5Z,9Z,12Z,15Z)) [cytosol] + 0.00128838 Triacylglycerol (18:1(9Z)/18:1(9Z)/16:0) [cytosol] + 7.43346e-05 diacylglyceryl-N,N,N-trimethylhomoserine (18:1(9Z)/18:1(9Z)) [cytosol] + 0.00387501 dCTP [cytosol] + 0.000449362 Phosphatidylglycerol (1-(9Z)-octadecenoyl,2-(3E)-hexadecenoyl, 18:1(9Z)/16:1(3E)) [chloroplast] + 0.000336279 diacylglyceryl-N,N,N-trimethylhomoserine (18:3(9Z,12Z,15Z)/18:1(11Z)) [cytosol] + 0.524141 L-Arabinose [cytosol] + 0.0252635 Butyrate (n-C4:0) [cytosol] + 0.000404224 Monogalactosyldiacylglycerol (1-(9Z,12Z)-octadecadienoyl,2-(7Z,10Z,13Z)-hexadecatrienoyl, 18:2(9Z,12Z)/16:3(7Z,10Z,13Z)) [chloroplast] + 0.00244536 Sulfoquinovosyldiacylglycerol (dihexadecanoyl, n-C16:0) [chloroplast] + 7.6956e-05 diacylglyceryl-N,N,N-trimethylhomoserine (16:0/18:1(9Z)) [cytosol] + 0.00234571 phosphatidylethanolamine (18:0/18:3(5Z,9Z,12Z)) [cytosol] + 0.104206 GTP [cytosol] + 0.00132863 Triacylglycerol (16:0/18:1(11Z)/16:0) [cytosol] + 0.00030041 Digalactosyldiacylglycerol (1-(9Z,12Z)-octadecadienoyl,2-(7Z)-hexadecenoyl, 18:2(9Z,12Z)/16:1(7Z)) [chloroplast] + 0.00387501 dGTP [cytosol] + 29.89 H2O [cytosol] + 7.6956e-05 diacylglyceryl-N,N,N-trimethylhomoserine (16:0/18:1(11Z)) [cytosol] + 0.0370622 Acetate [cytosol] + 0.000299752 Digalactosyldiacylglycerol (1-(9Z)-octadecenoyl,2-(9Z)-hexadecenoyl, 18:1(9Z)/16:1(9Z)) [chloroplast] + 7.45306e-05 diacylglyceryl-N,N,N-trimethylhomoserine (18:2(9Z,12Z)/18:1(9Z)) [cytosol] + 0.00125051 Triacylglycerol (18:1(11Z)/18:1(11Z)/18:1(11Z)) [cytosol] + 0.00242254 L-Cysteine [cytosol] + 0.00020103 Monogalactosyldiacylglycerol (1-(9Z,12Z,15Z)-octadecatrienoyl,2-hexadecanoyl, 18:3(9Z,12Z,15Z)/16:0) [chloroplast] + 0.00128536 Triacylglycerol (16:0/18:1(9Z)/18:0) [cytosol] + 0.067831 L-Aspartate [cytosol] + 0.000352927 Violaxanthin [thylakoid Lumen] + 1.03784e-06 Rhodopsin [eyespot] + 0.000201233 diacylglyceryl-N,N,N-trimethylhomoserine (18:1(11Z)/18:2(9Z,12Z)) [cytosol] + 0.00125621 Triacylglycerol (18:0/18:1(9Z)/18:4(5Z,9Z,12Z,15Z)) [cytosol] + 0.00128838 Triacylglycerol (16:0/18:1(9Z)/18:1(11Z)) [cytosol] + 0.000299752 Digalactosyldiacylglycerol (1-(9Z)-octadecenoyl,2-(7Z)-hexadecenoyl, 18:1(9Z)/16:1(7Z)) [chloroplast] + 0.00124766 Triacylglycerol (18:1(11Z)/18:1(11Z)/18:0) [cytosol] + 0.000536431 Digalactosyldiacylglycerol (1-(9Z,12Z,15Z)-octadecatrienoyl,2-(7Z,10Z)-hexadecadienoyl, 18:3(9Z,12Z,15Z)/16:2(7Z,10Z)) [chloroplast] + 0.000269737 diacylglyceryl-N,N,N-trimethylhomoserine (18:1(9Z)/18:4(5Z,9Z,12Z,15Z)) [cytosol] + 0.00118279 2'-O-all-cis-5,9,12-octadecatrienoyl-sulfoquinovosyldiacylglycerol (2'-18:3(5,9,12)/18:1(9Z)/16:0) [cytosol] + 0.000268213 Digalactosyldiacylglycerol (1-(9Z,12Z)-octadecadienoyl,2-(4Z,7Z,10Z)-hexadecatrienoyl, 18:2(9Z,12Z)/16:3(4Z,7Z,10Z)) [chloroplast] + 0.00118721 2'-O-all-cis-5,9,12,15-octadecatetraenoyl-sulfoquinovosyldiacylglycerol (2'-18:4(5,9,12,15)/18:2(9Z,12Z)/16:0) [cytosol] + 0.00324254 Monogalactosyldiacylglycerol (1-(9Z,12Z,15Z)-octadecatrienoyl,2-(7Z,10Z,13Z)-hexadecatrienoyl, 18:3(9Z,12Z,15Z)/16:3(7Z,10Z,13Z)) [chloroplast] + 0.00124766 Triacylglycerol (18:0/18:1(9Z)/18:1(9Z)) [cytosol] + 0.00128838 Triacylglycerol (16:0/18:1(11Z)/18:1(11Z)) [cytosol] + 0.0593522 L-Valine [cytosol] + 0.00161842 diacylglyceryl-N,N,N-trimethylhomoserine (18:2(9Z,12Z)/18:3(5Z,9Z,12Z)) [cytosol] + 0.000739223 Digalactosyldiacylglycerol (1-(9Z,12Z,15Z)-octadecatrienoyl,2-(7Z,10Z,13Z)-hexadecatrienoyl, 18:3(9Z,12Z,15Z)/16:3(7Z,10Z,13Z)) [chloroplast] + 0.000653357 phosphatidylethanolamine (18:0/18:4(5Z,9Z,12Z,15Z)) [cytosol] + 0.018169 L-Lysine [cytosol] + 0.00128536 Triacylglycerol (18:0/18:1(9Z)/16:0) [cytosol] + 7.5126e-05 diacylglyceryl-N,N,N-trimethylhomoserine (18:2(9Z,12Z)/18:4(5Z,9Z,12Z,15Z)) [cytosol] + 0.273747 L-Alanine [cytosol] + 0.001185 2'-O-all-cis-5,9,12,15-octadecatetraenoyl-sulfoquinovosyldiacylglycerol (2'-18:4(5,9,12,15)/18:1(9Z)/16:0) [cytosol] + 0.00242254 L-Methionine [cytosol] + 0.000302509 Zeaxanthin [thylakoid Lumen] + 0.000127175 phosphatidylethanolamine (18:1(11Z)/18:4(5Z,9Z,12Z,15Z)) [cytosol] + 0.00123218 Phosphatidylglycerol (1-(9Z,12Z,15Z)-octadecatrienoyl,2-(3E)-hexadecenoyl, 18:3(9Z,12Z,15Z)/16:1(3E)) [chloroplast] + 0.00125051 Triacylglycerol (18:1(11Z)/18:1(9Z)/18:1(9Z)) [cytosol] + 0.00125051 Triacylglycerol (18:1(9Z)/18:1(9Z)/18:1(11Z)) [cytosol] + 0.00125622 Triacylglycerol (18:1(9Z)/18:1(11Z)/18:3(5Z,9Z,12Z)) [cytosol] + 0.00129445 Triacylglycerol (16:0/18:1(9Z)/18:3(5Z,9Z,12Z)) [cytosol] + 0.00128838 Triacylglycerol (18:1(9Z)/18:1(11Z)/16:0) [cytosol] + 0.0012975 Triacylglycerol (16:0/18:1(9Z)/18:4(5Z,9Z,12Z,15Z)) [cytosol] + 0.000737304 Phosphatidylglycerol (1-(9Z,12Z,15Z)-octadecatrienoyl,2-hexadecanoyl, 18:3(9Z,12Z,15Z)/16:0) [chloroplast] + 0.000403535 diacylglyceryl-N,N,N-trimethylhomoserine (18:1(11Z)/18:3(5Z,9Z,12Z)) [cytosol] + 0.00240328 Digalactosyldiacylglycerol (1-(9Z,12Z,15Z)-octadecatrienoyl,2-hexadecanoyl, 18:3(9Z,12Z,15Z)/16:0) [chloroplast] + 0.000449362 Phosphatidylglycerol (1-(11Z)-octadecenoyl,2-(3E)-hexadecenoyl, 18:1(11Z)/16:1(3E)) [chloroplast] + 0.0100836 Chlorophyll a [thylakoid Lumen] + 0.00124483 Triacylglycerol (18:0/18:1(9Z)/18:0) [cytosol] + 0.00389987 diacylglyceryl-N,N,N-trimethylhomoserine (16:0/18:3(5Z,9Z,12Z)) [cytosol] + 0.001185 2'-O-all-cis-5,9,12-octadecatrienoyl-sulfoquinovosyldiacylglycerol (2'-18:3(5,9,12)/18:2(9Z,12Z)/16:0) [cytosol] + 0.000258387 1-Phosphatidyl-D-myo-inositol (1-(9Z)-octadecenoyl,2-hexadecanoyl, 18:1(9Z)/16:0) [cytosol] + 0.00141171 beta-Carotene [thylakoid Lumen] + 0.000739223 Digalactosyldiacylglycerol (1-(9Z,12Z,15Z)-octadecatrienoyl,2-(4Z,7Z,10Z)-hexadecatrienoyl, 18:3(9Z,12Z,15Z)/16:3(4Z,7Z,10Z)) [chloroplast] + 7.45306e-05 diacylglyceryl-N,N,N-trimethylhomoserine (18:2(9Z,12Z)/18:1(11Z)) [cytosol] + 0.0012591 Triacylglycerol (18:1(9Z)/18:1(11Z)/18:4(5Z,9Z,12Z,15Z)) [cytosol] + 0.150197 L-Arginine [cytosol] + 0.00121127 L-Tryptophan [cytosol] + 0.00020103 Monogalactosyldiacylglycerol (1-(9Z,12Z)-octadecadienoyl,2-(7Z)-hexadecenoyl, 18:2(9Z,12Z)/16:1(7Z)) [chloroplast] + 0.00125051 Triacylglycerol (18:1(11Z)/18:1(9Z)/18:1(11Z)) [cytosol] + 0.00217969 dTTP [cytosol] + 0.00020103 Monogalactosyldiacylglycerol (1-(9Z,12Z)-octadecadienoyl,2-(9Z)-hexadecenoyl, 18:2(9Z,12Z)/16:1(9Z)) [chloroplast] + 0.0120835 Glycerol [cytosol] + 0.00124766 Triacylglycerol (18:0/18:1(9Z)/18:1(11Z)) [cytosol] + 0.328363 D-Mannose [cytosol] + 7.43346e-05 diacylglyceryl-N,N,N-trimethylhomoserine (18:1(9Z)/18:1(11Z)) [cytosol] + 0.0012591 Triacylglycerol (18:1(9Z)/18:1(9Z)/18:4(5Z,9Z,12Z,15Z)) [cytosol] + 0.000201233 diacylglyceryl-N,N,N-trimethylhomoserine (18:1(9Z)/18:2(9Z,12Z)) [cytosol] + 3.85379e-06 phosphatidylethanolamine (18:1(9Z)/18:4(5Z,9Z,12Z,15Z)) [cytosol] + 0.00030041 Digalactosyldiacylglycerol (1-(9Z,12Z)-octadecadienoyl,2-(9Z)-hexadecenoyl, 18:2(9Z,12Z)/16:1(9Z)) [chloroplast] + 0.000776961 Sulfoquinovosyldiacylglycerol (1-(9Z,12Z,15Z)-octadecatrienoyl,2-hexadecanoyl, 18:3(9Z,12Z,15Z)/16:0) [chloroplast] + 29.9486 ATP [cytosol] + 0.000200717 Digalactosyldiacylglycerol (1-(9Z)-octadecenoyl,2-(4Z,7Z,10Z)-hexadecatrienoyl, 18:1(9Z)/16:3(4Z,7Z,10Z)) [chloroplast] + 9.41615e-05 phosphatidylethanolamine (18:1(9Z)/18:3(5Z,9Z,12Z)) [cytosol] + 0.00124766 Triacylglycerol (18:1(11Z)/18:1(9Z)/18:0) [cytosol] + 0.0339155 L-Phenylalanine [cytosol] + 0.0823663 L-Threonine [cytosol] + 0.696996 D-Galactose [cytosol] + 0.00108183 diacylglyceryl-N,N,N-trimethylhomoserine (18:3(9Z,12Z,15Z)/18:3(5Z,9Z,12Z)) [cytosol] + 0.00125051 Triacylglycerol (18:1(9Z)/18:1(11Z)/18:1(9Z)) [cytosol] + 0.00125622 Triacylglycerol (18:1(9Z)/18:1(9Z)/18:3(5Z,9Z,12Z)) [cytosol] + 7.43346e-05 diacylglyceryl-N,N,N-trimethylhomoserine (18:1(11Z)/18:1(9Z)) [cytosol] + 0.000403535 diacylglyceryl-N,N,N-trimethylhomoserine (18:1(9Z)/18:3(5Z,9Z,12Z)) [cytosol] + 0.00129445 Triacylglycerol (16:0/18:1(11Z)/18:3(5Z,9Z,12Z)) [cytosol] + 0.000403142 Monogalactosyldiacylglycerol (1-(9Z,12Z)-octadecadienoyl,2-(7Z,10Z)-hexadecadienoyl, 18:2(9Z,12Z)/16:2(7Z,10Z)) [chloroplast] + 0.000483215 Sulfoquinovosyldiacylglycerol (1-(9Z)-octadecenoyl,2-hexadecanoyl, 18:1(9Z)/16:0) [chloroplast] + 0.00121127 L-Histidine [cytosol] + 0.0012591 Triacylglycerol (18:1(11Z)/18:1(11Z)/18:4(5Z,9Z,12Z,15Z)) [cytosol] + 0.0165469 Chlorophyll b [thylakoid Lumen] + 7.43346e-05 diacylglyceryl-N,N,N-trimethylhomoserine (18:1(11Z)/18:1(11Z)) [cytosol] + 0.00125051 Triacylglycerol (18:1(9Z)/18:1(9Z)/18:1(9Z)) [cytosol] + 0.0205916 L-Serine [cytosol] + 0.000200717 Digalactosyldiacylglycerol (1-(9Z)-octadecenoyl,2-(7Z,10Z,13Z)-hexadecatrienoyl, 18:1(9Z)/16:3(7Z,10Z,13Z)) [chloroplast] + 0.00324254 Monogalactosyldiacylglycerol (1-(9Z,12Z,15Z)-octadecatrienoyl,2-(4Z,7Z,10Z)-hexadecatrienoyl, 18:3(9Z,12Z,15Z)/16:3(4Z,7Z,10Z)) [chloroplast] + 0.00640793 starch n=300 repeat units (80 repeat units amylose, 220 repeat units amylopectin, corresponds to maize starch) [chloroplast] + 0.00324254 Monogalactosyldiacylglycerol (1-(9Z,12Z)-octadecadienoyl,2-(4Z,7Z,10Z,13Z)-hexadecatetraenoyl, 18:2(9Z,12Z)/16:4(4Z,7Z,10Z,13Z)) [chloroplast] + 0.00128838 Triacylglycerol (18:1(11Z)/18:1(11Z)/16:0) [cytosol] + 0.00126045 Lutein [thylakoid Lumen] + 0.00209495 diacylglyceryl-N,N,N-trimethylhomoserine (16:0/18:4(5Z,9Z,12Z,15Z)) [cytosol] + 0.000336279 diacylglyceryl-N,N,N-trimethylhomoserine (18:3(9Z,12Z,15Z)/18:1(9Z)) [cytosol] + 0.000268213 Digalactosyldiacylglycerol (1-(9Z,12Z)-octadecadienoyl,2-(7Z,10Z,13Z)-hexadecatrienoyl, 18:2(9Z,12Z)/16:3(7Z,10Z,13Z)) [chloroplast] + 0.081155 L-Glutamate [cytosol] + 0.00118722 2'-O-all-cis-5,9,12-octadecatrienoyl-sulfoquinovosyldiacylglycerol (2'-18:3(5,9,12)/18:3(9Z,12Z,15Z)/16:0) [cytosol] + 0.000504182 alpha-Carotene [chloroplast] + 0.000611114 Phosphatidylglycerol (1-(11Z)-octadecenoyl,2-hexadecanoyl, 18:1(11Z)/16:0) [chloroplast] + 0.0472395 L-Proline [cytosol] + 0.00128838 Triacylglycerol (16:0/18:1(9Z)/18:1(9Z)) [cytosol] + 0.000655436 Loroxanthin [thylakoid Lumen] + 0.0586156 UTP [cytosol] + 0.00125622 Triacylglycerol (18:1(11Z)/18:1(9Z)/18:3(5Z,9Z,12Z)) [cytosol] + 0.067831 L-Asparagine [cytosol] + 0.000196544 phosphatidylethanolamine (18:2(9Z,12Z)/18:3(5Z,9Z,12Z)) [cytosol] + 0.030046 Propionate (n-C3:0) [cytosol] + 0.104206 CTP [cytosol] + 0.00125051 Triacylglycerol (18:1(11Z)/18:1(11Z)/18:1(9Z)) [cytosol] + 0.00124766 Triacylglycerol (18:1(9Z)/18:1(9Z)/18:0) [cytosol] + 0.00125335 Triacylglycerol (18:0/18:1(9Z)/18:3(5Z,9Z,12Z)) [cytosol] + 0.000406767 diacylglyceryl-N,N,N-trimethylhomoserine (18:3(9Z,12Z,15Z)/18:4(5Z,9Z,12Z,15Z)) [cytosol] + 0.00125051 Triacylglycerol (18:1(9Z)/18:1(11Z)/18:1(11Z)) [cytosol] + 0.000269737 diacylglyceryl-N,N,N-trimethylhomoserine (18:1(11Z)/18:4(5Z,9Z,12Z,15Z)) [cytosol] + 0.00040353 diacylglyceryl-N,N,N-trimethylhomoserine (18:2(9Z,12Z)/18:2(9Z,12Z)) [cytosol] + 0.0017281 Digalactosyldiacylglycerol (1-(9Z)-octadecenoyl,2-hexadecanoyl, 18:1(9Z)/16:0) [chloroplast] + 0.0012975 Triacylglycerol (16:0/18:1(11Z)/18:4(5Z,9Z,12Z,15Z)) [cytosol] + 0.000400552 Digalactosyldiacylglycerol (1-(9Z)-octadecenoyl,2-(7Z,10Z)-hexadecadienoyl, 18:1(9Z)/16:2(7Z,10Z)) [chloroplast] + 0.0284491 Monogalactosyldiacylglycerol (1-(9Z,12Z,15Z)-octadecatrienoyl,2-(4Z,7Z,10Z,13Z)-hexadecatetraenoyl, 18:3(9Z,12Z,15Z)/16:4(4Z,7Z,10Z,13Z)) [chloroplast] + 0.000269407 Digalactosyldiacylglycerol (1-(9Z,12Z,15Z)-octadecatrienoyl,2-(4Z,7Z,10Z,13Z)-hexadecatetraenoyl, 18:3(9Z,12Z,15Z)/16:4(4Z,7Z,10Z,13Z)) [chloroplast] + 0.081155 L-Glutamine [cytosol] + 0.00191944 1-Phosphatidyl-D-myo-inositol (1-(11Z)-octadecenoyl,2-hexadecanoyl, 18:1(11Z)/16:0) [cytosol] + 0.0823663 L-Leucine [cytosol] + 0.00132863 Triacylglycerol (16:0/18:1(9Z)/16:0) [cytosol] + 0.00125622 Triacylglycerol (18:1(11Z)/18:1(11Z)/18:3(5Z,9Z,12Z)) [cytosol] + 0.00073531 Phosphatidylglycerol (1-(9Z,12Z)-octadecadienoyl,2-hexadecanoyl, 18:2(9Z,12Z)/16:0) [chloroplast] + 0.00128838 Triacylglycerol (18:1(11Z)/18:1(9Z)/16:0) [cytosol] + 0.00118279 2'-O-all-cis-5,9,12-octadecatrienoyl-sulfoquinovosyldiacylglycerol (2'-18:3(5,9,12)/18:1(11Z)/16:0) [cytosol] + 0.001185 2'-O-all-cis-5,9,12,15-octadecatetraenoyl-sulfoquinovosyldiacylglycerol (2'-18:4(5,9,12,15)/18:1(11Z)/16:0) [cytosol] + 0.00335883 Phosphatidylglycerol (1-(9Z,12Z)-octadecadienoyl,2-(3E)-hexadecenoyl, 18:2(9Z,12Z)/16:1(3E)) [chloroplast] + 0.00124766 Triacylglycerol (18:1(9Z)/18:1(11Z)/18:0) [cytosol] + 0.000404224 Monogalactosyldiacylglycerol (1-(9Z,12Z)-octadecadienoyl,2-(4Z,7Z,10Z)-hexadecatrienoyl, 18:2(9Z,12Z)/16:3(4Z,7Z,10Z)) [chloroplast] + 0.000611114 Phosphatidylglycerol (1-(9Z)-octadecenoyl,2-hexadecanoyl, 18:1(9Z)/16:0) [chloroplast] + 0.00118944 2'-O-all-cis-5,9,12,15-octadecatetraenoyl-sulfoquinovosyldiacylglycerol (2'-18:4(5,9,12,15)/18:3(9Z,12Z,15Z)/16:0) [cytosol] + 0.00121127 L-Tyrosine [cytosol] + 0.0005546 Neoxanthin [thylakoid Lumen] + 0.000726603 Sulfoquinovosyldiacylglycerol (1-(9Z,12Z)-octadecadienoyl,2-hexadecanoyl, 18:2(9Z,12Z)/16:0) [chloroplast] + 0.0327043 L-Isoleucine [cytosol] + 0.102958 Glycine [cytosol] + 0.00128838 Triacylglycerol (16:0/18:1(11Z)/18:1(9Z)) [cytosol] + 0.00111119 diacylglyceryl-N,N,N-trimethylhomoserine (16:0/18:2(9Z,12Z)) [cytosol] + 0.00310733 phosphatidylethanolamine (18:1(11Z)/18:3(5Z,9Z,12Z)) [cytosol] + 0.00217969 dATP [cytosol] => 29.89 Phosphate [cytosol] + 29.89 H+ [cytosol] + 29.89 ADP [cytosol]